SRR9220139.asm1 (Gibbons-Lab/2021_microbiome_course_data): Cofactor and Prosthetic Group Biosynthesis
Organism: an organism or community that the file does not name
160 reactions and 182 genes.
The model file names no subsystems; reactions are grouped by the subsystem or pathway that their identifiers have in BiGG, VMH, KEGG or MetaCyc, so a group may be only a fragment of its pathway.

1. P-aminobenzoyl-glutamate hydrolase (4ABZGLUH)
   4-aminobenzoyl-glutamate + H2O <=> 4-Aminobenzoate + L-Glutamate  (cytosol)
   Genes: k141_224_80 and k141_224_81

2. Dihydropteroate synthase (DHPS2), EC 2.5.1.15
   4-Aminobenzoate + 6-hydroxymethyl-dihydropterin pyrophosphate => Dihydropteroate + Diphosphate  (cytosol)
   Genes: k141_88_46

3. Dihydrofolate synthase (DHFS), EC 6.3.2.12, 6.3.2.17
   ATP + Dihydropteroate + L-Glutamate => ADP + 7,8-Dihydrofolate + H+ + Phosphate  (cytosol)
   Genes: k141_153_131

4. Dihydrofolate reductase (DHFR), EC 1.5.1.3
   7,8-Dihydrofolate + H+ + NADPH <=> NADP+ + 5,6,7,8-Tetrahydrofolate  (cytosol)
   Genes: k141_125_6 or k141_219_23 or k141_262_47 or k141_263_63 or k141_88_46

5. Gamma-glutamylcysteine synthetase (GLUCYS), EC 6.3.2.2
   ATP + L-Cysteine + L-Glutamate => ADP + Gamma-L-Glutamyl-L-cysteine + H+ + Phosphate  (cytosol)
   Genes: k141_48_32

6. Glutathione synthetase (GTHS), EC 6.3.2.3
   ATP + Gamma-L-Glutamyl-L-cysteine + Glycine => ADP + Reduced glutathione + H+ + Phosphate  (cytosol)
   Genes: k141_87_26

7. Formaldehyde glutathione ligase (spontaneous) (FALGTHLs), EC 4.4.1.22
   Formaldehyde + Reduced glutathione <=> Hydroxymethylglutathione  (cytosol)
   Genes: none (spontaneous)

8. Formaldehyde dehydrogenase (FALDH2), EC 1.1.1.284
   Hydroxymethylglutathione + NAD+ <=> S-Formylglutathione + H+ + NADH  (cytosol)
   Genes: k141_204_15

9. S-Formylglutathione hydralase (SFGTHi), EC 3.1.2.12
   S-Formylglutathione + H2O => Formate + Reduced glutathione + H+  (cytosol)
   Genes: k141_176_21 or k141_204_14

10. Glutathione oxidoreductase (GTHOr), EC 1.8.1.7
   Oxidized glutathione + H+ + NADPH <=> 2 Reduced glutathione + NADP+  (cytosol)
   Genes: k141_218_175 or k141_76_69 or k141_95_9 or (k141_218_175 and k141_233_41)

11. Glutamyl-tRNA synthetase (GLUTRS), EC 6.1.1.17, 6.1.1.24
   ATP + L-Glutamate + TRNA (Glu) => AMP + L-Glutamyl-tRNA(Glu) + Diphosphate  (cytosol)
   Genes: k141_219_1 or k141_246_34

12. Glutamyl-tRNA reductase (GLUTRR), EC 1.2.1.70
   L-Glutamyl-tRNA(Glu) + H+ + NADPH => L-Glutamate 1-semialdehyde + NADP+ + TRNA (Glu)  (cytosol)
   Genes: k141_86_7

13. Glutamate-1-semialdehyde aminotransferase (G1SAT), EC 5.4.3.8
   L-Glutamate 1-semialdehyde <=> 5-Amino-4-oxopentanoate  (cytosol)
   Genes: k141_30_21

14. Porphobilinogen synthase (PPBNGS), EC 4.2.1.24
   2 5-Amino-4-oxopentanoate => 2 H2O + H+ + Porphobilinogen  (cytosol)
   Genes: k141_204_24

15. Hydroxymethylbilane synthase (HMBS), EC 2.5.1.61, 4.3.1.8
   H2O + 4 Porphobilinogen => Hydroxymethylbilane + 4 Ammonium  (cytosol)
   Genes: k141_115_38

16. Uroporphyrinogen-III synthase (UPP3S), EC 4.2.1.75
   Hydroxymethylbilane => H2O + Uroporphyrinogen III  (cytosol)
   Genes: k141_115_37 or k141_218_31

17. Uroporphyrinogen methyltransferase (UPP3MT), EC 2.1.1.107
   2 S-Adenosyl-L-methionine + Uroporphyrinogen III => 2 S-Adenosyl-L-homocysteine + Dihydrosirohydrochlorin + H+  (cytosol)
   Genes: k141_115_36 or k141_218_31

18. Sirohydrochlorin dehydrogenase (NAD) (SHCHD2), EC 1.3.1.76
   Dihydrosirohydrochlorin + NAD+ => H+ + NADH + Sirohydrochlorin  (cytosol)
   Genes: k141_218_31

19. Sirohydrochlorin ferrochelatase (SHCHF), EC 4.99.1.4
   Fe2+ + Sirohydrochlorin => 3 H+ + Siroheme  (cytosol)
   Genes: k141_218_31

20. Uroporphyrinogen decarboxylase (uroporphyrinogen III) (UPPDC1), EC 4.1.1.37
   4 H+ + Uroporphyrinogen III => 4 CO2 + Coproporphyrinogen III  (cytosol)
   Genes: k141_143_18

21. Coproporphyrinogen oxidase (O2 required) (CPPPGO), EC 1.3.3.3
   Coproporphyrinogen III + 2 H+ + O2 => 2 CO2 + 2 H2O + Protoporphyrinogen IX  (cytosol)
   Genes: k141_219_33 or k141_87_18 or (k141_189_33 and k141_87_18)

22. Protoporphyrinogen oxidase (aerobic) (PPPGO), EC 1.3.3.4
   1.5 O2 + Protoporphyrinogen IX => 3 H2O + Protoporphyrin  (cytosol)
   Genes: k141_115_95 or k141_86_5

23. Ferrochelatase (FCLT), EC 4.99.1.1
   Fe2+ + Protoporphyrin => 2 H+ + Protoheme  (cytosol)
   Genes: k141_215_5 or k141_219_28 or k141_226_116

24. Heme O synthase (HEMEOS), EC 2.5.1.-
   Farnesyl diphosphate + H2O + Protoheme => Heme O C49H56FeN4O5 + Diphosphate  (cytosol)
   Genes: k141_188_21

25. Protoporphyrinogen oxidase (anaerobic) (PPPGO3), EC 1.3.3.4
   3 Fumarate + Protoporphyrinogen IX => Protoporphyrin + 3 Succinate  (cytosol)
   Genes: k141_115_95

26. Oxygen Independent coproporphyrinogen-III oxidase (CPPPGO2), EC 1.3.98.3, 1.3.99.22
   2 S-Adenosyl-L-methionine + Coproporphyrinogen III => 2 CO2 + 2 5'-Deoxyadenosine + 2 L-Methionine + Protoporphyrinogen IX  (cytosol)
   Genes: k141_189_33 or k141_87_18

27. 5'-deoxyadenosine nuclosidase (5DOAN)
   5'-Deoxyadenosine + H2O => 5'-deoxyribose + Adenine  (cytosol)
   Genes: k141_30_26

28. O-Phospho-4-hydroxy-L-threonine:2-oxoglutarate aminotransferase (OHPBAT), EC 2.6.1.52
   L-Glutamate + 2-Oxo-3-hydroxy-4-phosphobutanoate <=> 2-Oxoglutarate + O-Phospho-4-hydroxy-L-threonine  (cytosol)
   Genes: k141_62_2

29. 2-oxoglutarate decarboxylase (OXGDC2), EC 4.1.1.71
   2-Oxoglutarate + H+ + Thiamine diphosphate => CO2 + Succinate semialdehyde-thiamin diphosphate anion  (cytosol)
   Genes: k141_153_81

30. 2-succinyl-6-hydroxy-2,4-cyclohexadiene 1-carboxylate synthase (SHCHCS2)
   Isochorismate + Succinate semialdehyde-thiamin diphosphate anion => 2-Succinyl-6-hydroxy-2,4-cyclohexadiene-1-carboxylate + Pyruvate + Thiamine diphosphate  (cytosol)
   Genes: k141_153_81

31. O-succinylbenzoate-CoA synthase (SUCBZS), EC 4.2.1.113
   2-Succinyl-6-hydroxy-2,4-cyclohexadiene-1-carboxylate => H2O + O-Succinylbenzoate  (cytosol)
   Genes: k141_153_42 or k141_153_78

32. O-succinylbenzoate-CoA ligase (SUCBZL), EC 6.2.1.26
   ATP + CoA + O-Succinylbenzoate => AMP + Diphosphate + O-Succinylbenzoyl-CoA  (cytosol)
   Genes: k141_153_77 or k141_263_74

33. 1,4-dihydroxy-2-napthoyl-CoA synthase (DHNCOAS)
   H+ + O-Succinylbenzoyl-CoA => 1,4-dihydroxy-2-napthoyl-CoA + H2O  (cytosol)
   Genes: k141_153_79

34. 1,4-dihydroxy-2-napthoyl-CoA thioesterase (DHNCOAT)
   1,4-dihydroxy-2-napthoyl-CoA + H2O => CoA + 1,4-Dihydroxy-2-naphthoate + H+  (cytosol)
   Genes: k141_140_138 or k141_233_10

35. 1,4-dihydroxy-2-naphthoate octaprenyltransferase (DHNAOT)
   1,4-Dihydroxy-2-naphthoate + All-trans-Octaprenyl diphosphate => 2-Demethylmenaquinone 8 + CO2 + H+ + Diphosphate  (cytosol)
   Genes: k141_239_16

36. S-adenosylmethione:2-demethylmenaquinone methyltransferase (AMMQT8_2)
   2-Demethylmenaquinone 8 + S-Adenosyl-L-methionine => S-Adenosyl-L-homocysteine + H+ + Menaquinone 8  (cytosol)
   Genes: k141_115_80

37. L-aspartate oxidase (ASPO4)
   L-Aspartate + Menaquinone 8 => H+ + Iminoaspartate + Menaquinol 8  (cytosol)
   Genes: k141_264_55

38. Quinolinate synthase (QULNS), EC 2.5.1.72
   Dihydroxyacetone phosphate + Iminoaspartate => 2 H2O + Phosphate + Quinolinate  (cytosol)
   Genes: k141_140_131

39. Nicotinate-nucleotide diphosphorylase (carboxylating) (NNDPR), EC 2.4.2.19
   2 H+ + 5-Phospho-alpha-D-ribose 1-diphosphate + Quinolinate => CO2 + Nicotinate D-ribonucleotide + Diphosphate  (cytosol)
   Genes: k141_263_5

40. 1,4-dihydroxy-2-naphthoate octaprenyltransferase (DHNAOT4), EC 2.5.1.74
   1,4-Dihydroxy-2-naphthoate + H+ + All-trans-Octaprenyl diphosphate => 2-Demethylmenaquinol 8 + CO2 + Diphosphate  (cytosol)
   Genes: k141_48_85 or k141_76_34

41. S-adenosylmethione:2-demthylmenaquinole methyltransferase (menaquinone 8) (AMMQLT8), EC 2.1.1.163
   2-Demethylmenaquinol 8 + S-Adenosyl-L-methionine => S-Adenosyl-L-homocysteine + H+ + Menaquinol 8  (cytosol)
   Genes: k141_115_80

42. Naphthoate synthase (NPHS), EC 4.1.3.36
   O-Succinylbenzoyl-CoA => CoA + 1,4-Dihydroxy-2-naphthoate  (cytosol)
   Genes: k141_153_79 or k141_263_75

43. 1-deoxy-D-xylulose 5-phosphate synthase (DXPS), EC 2.2.1.7
   Glyceraldehyde 3-phosphate + H+ + Pyruvate => CO2 + 1-deoxy-D-xylulose 5-phosphate  (cytosol)
   Genes: k141_188_10

44. 1-deoxy-D-xylulose reductoisomerase (DXPRIi), EC 1.1.1.267
   1-deoxy-D-xylulose 5-phosphate + H+ + NADPH => 2-C-methyl-D-erythritol 4-phosphate + NADP+  (cytosol)
   Genes: k141_30_38

45. 2-C-methyl-D-erythritol 4-phosphate cytidylyltransferase (MEPCT), EC 2.7.7.60
   2-C-methyl-D-erythritol 4-phosphate + CTP + H+ => 4-(cytidine 5'-diphospho)-2-C-methyl-D-erythritol + Diphosphate  (cytosol)
   Genes: k141_48_92 or k141_48_93

46. 4-(cytidine 5'-diphospho)-2-C-methyl-D-erythritol kinase (CDPMEK), EC 2.7.1.148
   4-(cytidine 5'-diphospho)-2-C-methyl-D-erythritol + ATP => 2-phospho-4-(cytidine 5'-diphospho)-2-C-methyl-D-erythritol + ADP + H+  (cytosol)
   Genes: k141_86_9

47. 2-C-methyl-D-erythritol 2,4-cyclodiphosphate synthase (MECDPS), EC 4.6.1.12
   2-phospho-4-(cytidine 5'-diphospho)-2-C-methyl-D-erythritol => 2-C-methyl-D-erythritol 2,4-cyclodiphosphate + CMP  (cytosol)
   Genes: k141_48_92

48. 2C-methyl-D-erythritol 2,4 cyclodiphosphate dehydratase (MECDPDH2)
   2-C-methyl-D-erythritol 2,4-cyclodiphosphate + NADH => 1-hydroxy-2-methyl-2-(E)-butenyl 4-diphosphate + H2O + NAD+  (cytosol)
   Genes: k141_120_62

49. 1-hydroxy-2-methyl-2-(E)-butenyl 4-diphosphate reductase (dmpp) (DMPPS), EC 1.17.1.2
   1-hydroxy-2-methyl-2-(E)-butenyl 4-diphosphate + H+ + NADH => Dimethylallyl diphosphate + H2O + NAD+  (cytosol)
   Genes: k141_15_3 or k141_263_82

50. Dimethylallyltranstransferase (DMATT), EC 2.5.1.1
   Dimethylallyl diphosphate + Isopentenyl diphosphate => Geranyl diphosphate + Diphosphate  (cytosol)
   Genes: k141_188_11 or k141_88_36

51. Geranyltranstransferase (GRTT), EC 2.5.1.10
   Geranyl diphosphate + Isopentenyl diphosphate => Farnesyl diphosphate + Diphosphate  (cytosol)
   Genes: k141_188_11 or k141_30_39 or k141_88_36

52. Octaprenyl pyrophosphate synthase (OCTDPS), EC 2.5.1.90
   Farnesyl diphosphate + 5 Isopentenyl diphosphate => All-trans-Octaprenyl diphosphate + 5 Diphosphate  (cytosol)
   Genes: k141_88_36

53. Hydroxybenzoate octaprenyltransferase (HBZOPT), EC 2.5.1.39
   4-Hydroxybenzoate + All-trans-Octaprenyl diphosphate => 3-Octaprenyl-4-hydroxybenzoate + Diphosphate  (cytosol)
   Genes: k141_239_16

54. Octaprenyl-hydroxybenzoate decarboxylase (OPHBDC), EC 4.1.1.98
   3-Octaprenyl-4-hydroxybenzoate + H+ => 2-Octaprenylphenol + CO2  (cytosol)
   Genes: k141_115_88 or k141_153_127 or k141_48_85 or (k141_115_88 and k141_153_127)

55. 2-Octaprenylphenol hydroxylase (OPHHX)
   2-Octaprenylphenol + 0.5 O2 => 2-Octaprenyl-6-hydroxyphenol  (cytosol)
   Genes: k141_115_82

56. 2-Octaprenylphenol hydroxylase (NADPH) (OPHHXy)
   2-Octaprenylphenol + H+ + NADPH + O2 => 2-Octaprenyl-6-hydroxyphenol + H2O + NADP+  (cytosol)
   Genes: k141_124_20

57. Undecaprenyl diphosphate synthase (UDCPDPS), EC 2.5.1.31
   Farnesyl diphosphate + 8 Isopentenyl diphosphate + H+ => 8 Diphosphate + Undecaprenyl diphosphate  (cytosol)
   Genes: k141_30_39 or (k141_30_39 and k141_88_36)

58. Isopentenyl-diphosphate D-isomerase (IPDDI), EC 5.3.3.2
   Isopentenyl diphosphate <=> Dimethylallyl diphosphate  (cytosol)
   Genes: k141_124_36 or k141_95_4

59. 1-hydroxy-2-methyl-2-(E)-butenyl 4-diphosphate reductase (ipdp) (IPDPS), EC 1.17.1.2
   1-hydroxy-2-methyl-2-(E)-butenyl 4-diphosphate + H+ + NADH => H2O + Isopentenyl diphosphate + NAD+  (cytosol)
   Genes: k141_15_3 or k141_263_82

60. Pyridoxine 5'-phosphate synthase (PDX5PS)
   1-deoxy-D-xylulose 5-phosphate + NAD+ + O-Phospho-4-hydroxy-L-threonine => CO2 + 2 H2O + H+ + NADH + Pyridoxine 5'-phosphate + Phosphate  (cytosol)
   Genes: k141_263_57 or (k141_263_57 and k141_264_45)

61. Pyridoxine 5'-phosphate oxidase (PDX5POi), EC 1.4.3.5
   O2 + Pyridoxine 5'-phosphate => Hydrogen peroxide + Pyridoxal 5'-phosphate  (cytosol)
   Genes: k141_233_58

62. D-alanine transaminase (ALATA_D2)
   D-Alanine + Pyridoxal 5'-phosphate => Pyridoxamine 5'-phosphate + Pyruvate  (cytosol)
   Genes: k141_140_5 or k141_264_32 or (k141_140_5 and k141_264_32)

63. Pyridoxamine 5'-phosphate oxidase (PYAM5PO), EC 1.4.3.5
   H2O + O2 + Pyridoxamine 5'-phosphate => Hydrogen peroxide + Ammonium + Pyridoxal 5'-phosphate  (cytosol)
   Genes: k141_233_58

64. Alanine transaminase (ALATA_L2)
   L-Alanine + Pyridoxal 5'-phosphate => Pyridoxamine 5'-phosphate + Pyruvate  (cytosol)
   Genes: k141_140_5 or k141_264_32 or (k141_140_5 and k141_264_32)

65. Pyridoxal 5-phosphate phosphatase (PYDXPP), EC 3.1.3.74
   H2O + Pyridoxal 5'-phosphate => Phosphate + Pyridoxal  (cytosol)
   Genes: k141_115_58 or k141_140_115 or k141_243_15 or k141_246_29

66. Pyridoxal kinase (PYDXK), EC 2.7.1.35
   ATP + Pyridoxal => ADP + H+ + Pyridoxal 5'-phosphate  (cytosol)
   Genes: k141_219_16 or k141_233_60

67. Pyridoxal 5-phosphate synthase (PYDXS), EC 4.3.3.6
   Glyceraldehyde 3-phosphate + L-Glutamine + D-Ribulose 5-phosphate <=> L-Glutamate + 3 H2O + H+ + Phosphate + Pyridoxal 5'-phosphate  (cytosol)

68. Pyridoxine 5-phosphate phosphatase (PDXPP), EC 3.1.3.74
   H2O + Pyridoxine 5'-phosphate => Phosphate + Pyridoxine  (cytosol)
   Genes: k141_140_115

69. Pyridoxine kinase (PYDXNK), EC 2.7.1.35
   ATP + Pyridoxine => ADP + H+ + Pyridoxine 5'-phosphate  (cytosol)
   Genes: k141_219_16 or k141_233_60

70. Thiazole phosphate synthesis (THZPSN)
   ATP + L-Cysteine + 1-deoxy-D-xylulose 5-phosphate + L-Tyrosine => 4-Hydroxy-benzyl alcohol + 4-Methyl-5-(2-phosphoethyl)-thiazole + L-Alanine + AMP + CO2 + H2O + H+ + Diphosphate  (cytosol)
   Genes: k141_140_52 or k141_143_11 or k141_188_7 or k141_233_16 or k141_264_9 or (k141_140_52 and k141_233_16) or (k141_140_52 and k141_264_9) or (k141_143_13 and k141_188_13) or (k141_143_13 and k141_233_16) or (k141_143_13 and k141_264_9) or (k141_143_11 and k141_188_13 and k141_264_9) or (k141_143_10 and k141_143_11 and k141_143_13 and k141_188_13 and k141_188_14) or (k141_143_10 and k141_143_11 and k141_143_13 and k141_188_13 and k141_264_9) or (k141_143_10 and k141_143_11 and k141_143_12 and k141_143_13 and k141_188_13 and k141_264_9)

71. Thiamine-phosphate diphosphorylase (TMPPP), EC 2.5.1.3
   2-Methyl-4-amino-5-hydroxymethylpyrimidine diphosphate + 4-Methyl-5-(2-phosphoethyl)-thiazole + H+ => Diphosphate + Thiamin monophosphate  (cytosol)
   Genes: k141_143_14 or k141_251_6

72. Thiamine-phosphate kinase (TMPK), EC 2.7.4.16
   ATP + Thiamin monophosphate => ADP + Thiamine diphosphate  (cytosol)
   Genes: k141_188_13 or k141_188_7

73. Thiamin pyrophosphatase (TDP), EC 3.6.1.-, 3.6.1.15
   H2O + Thiamine diphosphate => H+ + Phosphate + Thiamin monophosphate  (cytosol)
   Genes: k141_226_10 or k141_87_19

74. Biotin synthase (ala-L producing) (BTS2)
   L-Cysteine + Dethiobiotin <=> L-Alanine + Biotin + 2 H+  (cytosol)
   Genes: k141_140_105

75. Biotin synthase (BTS3r), EC 2.8.1.6
   Dethiobiotin + 2 Sulfur <=> Biotin + Hydrogen sulfide  (cytosol)
   Genes: k141_140_105

76. 2-succinyl-5-enolpyruvyl-6-hydroxy-3-cyclohexene-1-carboxylate synthase (SEPHCHCS), EC 2.2.1.9
   2-Oxoglutarate + H+ + Isochorismate => 2-succinyl-5-enolpyruvyl-6-hydroxy-3-cyclohexene-1-carboxylate + CO2  (cytosol)
   Genes: k141_153_81

77. 2-succinyl-6-hydroxy-2,4-cyclohexadiene 1-carboxylate synthase (SHCHCS3), EC 4.2.99.20
   2-succinyl-5-enolpyruvyl-6-hydroxy-3-cyclohexene-1-carboxylate => 2-Succinyl-6-hydroxy-2,4-cyclohexadiene-1-carboxylate + Pyruvate  (cytosol)
   Genes: k141_153_80 or k141_153_81

78. 4-Hydroxy-L-threonine synthase (4HTHRS), EC 4.2.3.1
   H2O + O-Phospho-4-hydroxy-L-threonine => 4-Hydroxy-L-threonine + Phosphate  (cytosol)
   Genes: k141_174_6

79. 4-Hydroxy-L-threonine kinase (4HTHRK), EC 2.7.1
   4-Hydroxy-L-threonine + ATP => ADP + H+ + O-Phospho-4-hydroxy-L-threonine  (cytosol)
   Genes: k141_174_7

80. 4-amino-4-deoxychorismate synthase (ADCS), EC 2.6.1.85
   Chorismate + L-Glutamine => 4-amino-4-deoxychorismate + L-Glutamate  (cytosol)
   Genes: k141_118_120 or k141_218_23 or (k141_118_120 and k141_218_23)

81. 4-aminobenzoate synthase (ADCL), EC 4.1.3.38
   4-amino-4-deoxychorismate => 4-Aminobenzoate + H+ + Pyruvate  (cytosol)
   Genes: k141_118_120 or k141_218_23 or k141_226_48 or k141_226_49 or k141_239_15

82. Adenosyl cobinamide kinase (ADOCBIK), EC 2.7.1.156
   Adenosyl cobinamide + ATP => Adenosyl cobinamide phosphate + ADP + H+  (cytosol)
   Genes: k141_13_2 or k141_226_39

83. 4-amino-2-methyl-5-phosphomethylpyrimidine synthetase (AMPMS2)
   5-amino-1-(5-phospho-D-ribosyl)imidazole + H2O + NAD+ => 4-Amino-2-methyl-5-phosphomethylpyrimidine + 2 Formate + 3 H+ + NADH  (cytosol)
   Genes: k141_143_15

84. Phosphomethylpyrimidine kinase (PMPK), EC 2.7.4.7
   4-Amino-2-methyl-5-phosphomethylpyrimidine + ATP => 2-Methyl-4-amino-5-hydroxymethylpyrimidine diphosphate + ADP  (cytosol)
   Genes: k141_251_6

85. 2-Methyl-4-amino-5-hydroxymethylpyrimidine diphosphatase (2MAHMP)
   2-Methyl-4-amino-5-hydroxymethylpyrimidine diphosphate + H2O => 4-Amino-2-methyl-5-phosphomethylpyrimidine + H+ + Phosphate  (cytosol)
   Genes: k141_226_10 or k141_243_15

86. Aspartate 1-decarboxylase (ASP1DC), EC 4.1.1.11, 4.1.1.15
   L-Aspartate + H+ => Beta-Alanine + CO2  (cytosol)
   Genes: k141_175_1 or k141_237_6

87. Pantothenate synthase (PANTS), EC 6.3.2.1
   Beta-Alanine + ATP + (R)-Pantoate => AMP + H+ + (R)-Pantothenate + Diphosphate  (cytosol)
   Genes: k141_237_3

88. Pantothenate kinase (PNTK), EC 2.7.1.33
   ATP + (R)-Pantothenate => D-4'-Phosphopantothenate + ADP + H+  (cytosol)
   Genes: k141_10_3

89. Phosphopantothenate-cysteine ligase (PPNCL2), EC 6.3.2.5
   D-4'-Phosphopantothenate + CTP + L-Cysteine => N-((R)-4-Phosphopantothenoyl)-L-cysteine + CMP + H+ + Diphosphate  (cytosol)
   Genes: k141_95_35

90. Phosphopantothenoylcysteine decarboxylase (PPCDC), EC 4.1.1.36
   N-((R)-4-Phosphopantothenoyl)-L-cysteine + H+ => CO2 + Pantetheine 4'-phosphate  (cytosol)
   Genes: k141_95_35

91. Pantetheine-phosphate adenylyltransferase (PTPATi), EC 2.7.7.3
   ATP + H+ + Pantetheine 4'-phosphate => Dephospho-CoA + Diphosphate  (cytosol)
   Genes: k141_95_30

92. Dephospho-CoA kinase (DPCOAK), EC 2.7.1.24
   ATP + Dephospho-CoA => ADP + CoA + H+  (cytosol)
   Genes: k141_263_10

93. L-aspartate oxidase (ASPO3)
   L-Aspartate + Ubiquinone-8 => H+ + Iminoaspartate + Ubiquinol-8  (cytosol)
   Genes: k141_264_55

94. L-aspartate oxidase (ASPO5), EC 1.5.99
   L-Aspartate + Fumarate => H+ + Iminoaspartate + Succinate  (cytosol)
   Genes: k141_264_55

95. L-aspartate oxidase (ASPO6), EC 1.4.3.16
   L-Aspartate + O2 => Hydrogen peroxide + H+ + Iminoaspartate  (cytosol)
   Genes: k141_264_55

96. Biotin synthase (BTS4), EC 2.8.1.6
   S-Adenosyl-L-methionine + Dethiobiotin + Sulfur => Biotin + 5'-Deoxyadenosine + H+ + L-Methionine  (cytosol)
   Genes: k141_140_105

97. Chorismate pyruvate lyase (CHRPL), EC 4.1.3.40
   Chorismate => 4-Hydroxybenzoate + Pyruvate  (cytosol)
   Genes: k141_226_49 or k141_239_15

98. Cob I yrinate a c diamide adenosyltransferase 1 (COB1NDAAT1)
   ATP + Cob-I-yrinate-a-c-diamide + H+ <=> Adenosyl-cobyrinate-a-c-diamide + Inorganic triphosphate  (cytosol)
   Genes: k141_224_14 or k141_93_8

99. Cob I yrinate a c diamide adenosyltransferase 2 (COB1NDAAT2)
   ATP + Cob-I-yrinate-a-c-diamide + H2O => Adenosyl-cobyrinate-a-c-diamide + Phosphate + Diphosphate  (cytosol)
   Genes: k141_219_47

100. 3,4-Dihydroxy-2-butanone-4-phosphate synthase (DB4PS), EC 4.1.99.12
   D-Ribulose 5-phosphate => 3,4-dihydroxy-2-butanone 4-phosphate + Formate  (cytosol)
   Genes: k141_224_23 or k141_55_32

101. Riboflavin synthase (RBFSa), EC 2.5.1.78, 2.5.1.9
   4-(1-D-Ribitylamino)-5-aminouracil + 3,4-dihydroxy-2-butanone 4-phosphate => 6,7-Dimethyl-8-(1-D-ribityl)lumazine + 2 H2O + Phosphate  (cytosol)
   Genes: k141_188_5 or k141_233_32 or (k141_188_5 and k141_233_32)

102. Riboflavin synthase (RBFSb), EC 2.5.1.9
   2 6,7-Dimethyl-8-(1-D-ribityl)lumazine => 4-(1-D-Ribitylamino)-5-aminouracil + Riboflavin C17H20N4O6  (cytosol)
   Genes: k141_188_5 or k141_233_32 or (k141_188_5 and k141_233_32)

103. Flavin reductase (FLVR), EC 1.5.1.30, 1.5.1.41
   H+ + NADPH + Riboflavin C17H20N4O6 => NADP+ + Reduced riboflavin  (cytosol)
   Genes: k141_115_89 or (k141_48_110 and k141_48_111)

104. Flavin reductase (NAD) (FLVRx), EC 1.5.1.36, 1.5.1.41
   H+ + NADH + Riboflavin C17H20N4O6 => NAD+ + Reduced riboflavin  (cytosol)
   Genes: k141_115_89

105. Riboflavin kinase (RBFK), EC 2.7.1.26
   ATP + Riboflavin C17H20N4O6 => ADP + FMN C17H19N4O9P + H+  (cytosol)
   Genes: k141_263_86

106. FMN adenylyltransferase (FMNAT), EC 2.7.7.2
   ATP + FMN C17H19N4O9P + H+ => FAD + Diphosphate  (cytosol)
   Genes: k141_263_86

107. FMN reductase (FMNRx), EC 1.5.1.-, 1.5.1.36, 1.5.1.39, 1.5.1.41, 1.5.1.42
   FMN C17H19N4O9P + H+ + NADH => Reduced FMN + NAD+  (cytosol)
   Genes: k141_115_89 or k141_15_29 or k141_76_26

108. FMN reductase (FMNRx2), EC 1.5.1.-, 1.5.1.38, 1.5.1.39
   FMN C17H19N4O9P + H+ + NADPH => Reduced FMN + NADP+  (cytosol)
   Genes: k141_115_89 or k141_15_29 or (k141_48_110 and k141_48_111)

109. 2,3-dihydroxybenzoylserine hydrolase (DHBSH)
   2,3-dihydroxybenzoylserine + H2O => 2,3-Dihydroxybenzoate + L-Serine  (cytosol)

110. 2,3-dihydro-2,3-dihydroxybenzoate dehydrogenase (DHBD), EC 1.3.1.28
   2,3-Dihydro-2,3-dihydroxybenzoate + NAD+ <=> 2,3-Dihydroxybenzoate + H+ + NADH  (cytosol)
   Genes: k141_201_32 or k141_226_52

111. 2,3-dihydroxybenzoate adenylate synthase (DHBS), EC 2.7.7.58
   2,3-Dihydroxybenzoate + ATP + H+ => (2,3-Dihydroxybenzoyl)adenylate + Diphosphate  (cytosol)
   Genes: k141_201_34

112. Enterochelin synthase (ENTCS)
   3 (2,3-Dihydroxybenzoyl)adenylate + 3 L-seryl-AMP => 6 AMP + Enterochelin + 10 H+  (cytosol)
   Genes: k141_201_46

113. (L-seryl)adenylate synthase (SERASr)
   ATP + H+ + L-Serine <=> Diphosphate + L-seryl-AMP  (cytosol)
   Genes: k141_201_42

114. Dihydromonapterin reductase (DHMPTR)
   Dihydromonapterin + H+ + NADPH => NADP+ + Tetrahydromonapterin  (cytosol)
   Genes: k141_125_6

115. DTBTST
   2 S-Adenosyl-L-methionine + Dethiobiotin + Sulfur => Biotin + 2 5'-Deoxyadenosine + 2 L-Methionine  (cytosol)
   Genes: k141_140_105

116. 1-Deoxy-D-xylulose kinase (DXYLK), EC 2.7.1
   ATP + 1-deoxy-D-xylulose => ADP + 1-deoxy-D-xylulose 5-phosphate + H+  (cytosol)
   Genes: k141_92_4

117. Erythrose 4-phosphate dehydrogenase (E4PD), EC 1.2.1.72
   D-Erythrose 4-phosphate + H2O + NAD+ <=> 4-Phospho-D-erythronate + 2 H+ + NADH  (cytosol)
   Genes: k141_118_87 or k141_185_5

118. Erythronate 4-phosphate (4per) dehydrogenase (PERD), EC 1.1.1.290
   4-Phospho-D-erythronate + NAD+ <=> H+ + NADH + 2-Oxo-3-hydroxy-4-phosphobutanoate  (cytosol)
   Genes: k141_124_14 or k141_153_136

119. FAD reductase (FADRx), EC 1.5.1.36, 1.5.1.37, 1.5.1.45
   FAD + H+ + NADH => FADH2 + NAD+  (cytosol)
   Genes: k141_115_89

120. FAD reductase (FADRx2), EC 1.5.1.30, 1.5.1.45
   FAD + H+ + NADPH => FADH2 + NADP+  (cytosol)
   Genes: k141_48_110 and k141_48_111

121. GDP diphosphokinase (GDPDPK), EC 2.7.6.5
   ATP + GDP => AMP + H+ + Guanosine 3',5'-bis(diphosphate)  (cytosol)
   Genes: k141_262_92 or k141_95_47

122. Guanosine-3',5'-bis(diphosphate) 3'-diphosphatase (PPGPPDP), EC 3.1.7.2
   H2O + Guanosine 3',5'-bis(diphosphate) => GDP + Diphosphate  (cytosol)
   Genes: k141_262_95 or k141_95_47

123. Glutathione hydralase (periplasmic) (GTHRDHpp), EC 3.4.19.13
   Reduced glutathione + H2O => Cys Gly + L-Glutamate  (periplasm)
   Genes: k141_218_105

124. GTP cyclohydrolase I (GTPCI), EC 3.5.4.16
   GTP + H2O => 2-Amino-4-hydroxy-6-(erythro-1,2,3-trihydroxypropyl)dihydropteridine triphosphate + Formate + H+  (cytosol)
   Genes: k141_176_20 or k141_30_9

125. Dihydroneopterin triphosphate pyrophosphatase (DNTPPA), EC 3.6.1.67
   2-Amino-4-hydroxy-6-(erythro-1,2,3-trihydroxypropyl)dihydropteridine triphosphate + H2O => Dihydroneopterin monophosphate + H+ + Diphosphate  (cytosol)
   Genes: k141_115_54 or k141_118_174 or k141_118_68 or k141_210_33 or k141_262_44 or k141_263_13

126. Dihydroneopterin monophosphate dephosphorylase (DNMPPA), EC 3.6.1.-
   Dihydroneopterin monophosphate + H2O => Dihydroneopterin + Phosphate  (cytosol)
   Genes: k141_115_54 or k141_118_174 or k141_204_35 or k141_210_33 or k141_262_44

127. Dihydroneopterin aldolase reversible (DHNPA2r), EC 4.1.2.25
   Dihydroneopterin <=> 6-hydroxymethyl dihydropterin + Glycolaldehyde  (cytosol)
   Genes: k141_55_21 or k141_76_52

128. 6-hydroxymethyl-dihydropterin pyrophosphokinase (HPPK2), EC 2.7.6.3
   6-hydroxymethyl dihydropterin + ATP => 6-hydroxymethyl-dihydropterin pyrophosphate + AMP + H+  (cytosol)
   Genes: k141_30_9 or k141_88_46

129. GTP cyclohydrolase II (25drapp) (GTPCII2), EC 3.5.4.25
   GTP + 3 H2O => 2,5-Diamino-6-(ribosylamino)-4-(3H)-pyrimidinone 5'-phosphate + Formate + 2 H+ + Diphosphate  (cytosol)
   Genes: k141_224_23 or k141_55_32

130. Diaminohydroxyphosphoribosylaminopryrimidine deaminase (25drapp) (DHPPDA2), EC 3.5.4.26
   2,5-Diamino-6-(ribosylamino)-4-(3H)-pyrimidinone 5'-phosphate + H2O + H+ => 5-Amino-6-(5'-phosphoribosylamino)uracil + Ammonium  (cytosol)
   Genes: k141_188_4

131. 5-amino-6-(5-phosphoribosylamino)uracil reductase (APRAUR), EC 1.1.1.193
   5-Amino-6-(5'-phosphoribosylamino)uracil + H+ + NADPH => 5-Amino-6-(5'-phosphoribitylamino)uracil + NADP+  (cytosol)
   Genes: k141_188_4

132. Pyrimidine phosphatase (PMDPHT), EC 3.1.3.-, 3.1.3.104
   5-Amino-6-(5'-phosphoribitylamino)uracil + H2O => 4-(1-D-Ribitylamino)-5-aminouracil + Phosphate  (cytosol)
   Genes: k141_115_46 or k141_140_32 or k141_188_5 or k141_18_12

133. GTP diphosphokinase (GTPDPK), EC 2.7.6.5
   ATP + GTP => AMP + Guanosine 3'-diphosphate 5'-triphosphate + H+  (cytosol)
   Genes: k141_262_92 or k141_95_47

134. Guanosine 3'-diphosphate 5'-triphosphate 3'-diphosphatase (GDPTPDP), EC 3.1.7.2
   Guanosine 3'-diphosphate 5'-triphosphate + H2O => GTP + Diphosphate  (cytosol)
   Genes: k141_262_95 or k141_95_47

135. Guanosine-5'-triphosphate,3'-diphosphate diphosphatase (GTPDPDP), EC 3.6.1.11, 3.6.1.40
   Guanosine 3'-diphosphate 5'-triphosphate + H2O => H+ + Phosphate + Guanosine 3',5'-bis(diphosphate)  (cytosol)
   Genes: k141_115_14 or k141_120_45

136. Hydroxyethylthiazole kinase (HETZK), EC 2.7.1.50
   4-Methyl-5-(2-hydroxyethyl)-thiazole + ATP => 4-Methyl-5-(2-phosphoethyl)-thiazole + ADP + H+  (cytosol)
   Genes: k141_188_14 or k141_251_7

137. Hydroxymethylpyrimidine kinase (ATP) (HMPK1), EC 2.7.1.49
   4-Amino-5-hydroxymethyl-2-methylpyrimidine + ATP => 4-Amino-2-methyl-5-phosphomethylpyrimidine + ADP + H+  (cytosol)
   Genes: k141_219_11 or k141_219_16 or k141_233_60 or k141_251_6

138. Isochorismate synthase (ICHORS), EC 5.4.4.2
   Chorismate <=> Isochorismate  (cytosol)
   Genes: k141_153_82 or k141_201_35

139. Isochorismatase (ICHORT), EC 3.3.2.1
   H2O + Isochorismate => 2,3-Dihydro-2,3-dihydroxybenzoate + Pyruvate  (cytosol)
   Genes: k141_201_33

140. Lipoate-ATP adenylate transferase (LIPATPT), EC 2.7.7.63, 6.3.1.20
   ATP + Lipoate + H+ => Lipoyl-AMP + Diphosphate  (cytosol)
   Genes: k141_174_26

141. Lipoyl-adenylate protein ligase (LIPAMPL)
   Lipoyl-AMP => AMP + Lipoate (protein bound)  (cytosol)
   Genes: k141_174_26

142. 3-methyl-2-oxobutanoate hydroxymethyltransferase (MOHMT), EC 2.1.2.11
   3-Methyl-2-oxobutanoate + H2O + 5,10-Methylenetetrahydrofolate => 2-Dehydropantoate + 5,6,7,8-Tetrahydrofolate  (cytosol)
   Genes: k141_237_2

143. 2-dehydropantoate 2-reductase (DPR), EC 1.1.1.169
   2-Dehydropantoate + H+ + NADPH => NADP+ + (R)-Pantoate  (cytosol)
   Genes: k141_115_10 or k141_188_15

144. NAD diphosphatase (NADDP), EC 3.6.1.22, 3.6.1.9
   H2O + NAD+ => AMP + 2 H+ + NMN  (cytosol)
   Genes: k141_143_17 or k141_219_9

145. Nicotinamide-nucleotide adenylyltransferase (NMNAT), EC 2.7.7.1, 2.7.7.18
   ATP + H+ + NMN => NAD+ + Diphosphate  (cytosol)
   Genes: k141_174_22 or k141_246_10

146. Nicotinamide-nucleotide amidase (NMNDA), EC 3.5.1.42
   H2O + NMN => Ammonium + Nicotinate D-ribonucleotide  (cytosol)
   Genes: k141_48_39

147. NMN nucleosidase (NMNN), EC 3.2.2.14
   H2O + NMN => H+ + Nicotinamide + Alpha-D-Ribose 5-phosphate  (cytosol)
   Genes: k141_246_15

148. Nicotinamidase (NNAM), EC 3.5.1.19
   H2O + Nicotinamide => Nicotinate + Ammonium  (cytosol)
   Genes: k141_115_69 or k141_118_76

149. Nicotinic acid mononucleotide pyrophosphorylase (NAMNPP), EC 6.3.4.21
   ATP + H2O + Nicotinate + 5-Phospho-alpha-D-ribose 1-diphosphate => ADP + Nicotinate D-ribonucleotide + Phosphate + Diphosphate  (cytosol)
   Genes: k141_15_23

150. NAD kinase (NADK), EC 2.7.1.23
   ATP + NAD+ => ADP + H+ + NADP+  (cytosol)
   Genes: k141_51_16

151. NAD synthase (nh3) (NADS1), EC 6.3.1.5, 6.3.5.1
   ATP + Deamino-NAD+ + Ammonium => AMP + H+ + NAD+ + Diphosphate  (cytosol)
   Genes: k141_118_48

152. Nmn hydrolysis (NMNR), EC 3.1.3.-, 3.1.3.5
   H2O + NMN => Phosphate + N Ribosylnicotinamide  (extracellular space)
   Genes: k141_48_112

153. Pyridoxamine kinase (PYDAMK), EC 2.7.1.35
   ATP + Pyridoxamine => ADP + H+ + Pyridoxamine 5'-phosphate  (cytosol)
   Genes: k141_219_16 or k141_233_60

154. Ribosylnicotinamide kinase (RNMK), EC 2.7.1.22
   ATP + N Ribosylnicotinamide => ADP + H+ + NMN  (cytosol)
   Genes: k141_174_22

155. L threonine phosphate decarboxylase (THRPDC), EC 4.1.1.81
   H+ + L-Threonine O-3-phosphate => D-1-Aminopropan-2-ol O-phosphate + CO2  (cytosol)
   Genes: k141_198_69

156. Thiamine kinase (TMK), EC 2.7.1.89
   ATP + Thiamin => ADP + H+ + Thiamin monophosphate  (cytosol)
   Genes: k141_226_39

157. Tyrosine lyase (TYRL), EC 4.1.99.19
   S-Adenosyl-L-methionine + NADPH + L-Tyrosine => P-Cresol + 5'-Deoxyadenosine + Dehydroglycine + H+ + L-Methionine + NADP+  (cytosol)
   Genes: k141_143_11

158. Fe(III) reduction (FE3Ri)
   FADH2 + 2 Iron (Fe3+) => FAD + 2 Fe2+ + 2 H+  (cytosol)
   Genes: k141_115_89

159. Iron-sulfur cluster repair (FESR)
   [3Fe-4S] damaged iron-sulfur cluster + Fe2+ => [4Fe-4S] iron-sulfur cluster  (cytosol)
   Genes: k141_19_13

160. Iron-sulfur cluster damage (nitrous oxide, spontaneous) (FESD2s)
   2 [4Fe-4S] iron-sulfur cluster + 2 H+ + 2 Nitric oxide => 2 [3Fe-4S] damaged iron-sulfur cluster + 2 Iron (Fe3+) + H2O + Nitrous oxide  (cytosol)
   Genes: none (spontaneous)

Genes: k141_226_10, k141_243_15, k141_224_80, k141_224_81, k141_174_7, k141_174_6, k141_30_26, k141_118_120, k141_218_23, k141_226_48, k141_226_49, k141_239_15, k141_13_2, k141_226_39, k141_140_5, k141_264_32, k141_115_80, k141_143_15, k141_188_4, k141_175_1, k141_237_6, k141_264_55, k141_140_105, k141_86_9, k141_224_14, k141_93_8, k141_219_47, k141_219_33, k141_87_18, k141_189_33, k141_224_23, k141_55_32, k141_201_32, k141_226_52, k141_201_34, k141_125_6, k141_219_23, k141_262_47, k141_263_63, k141_88_46, k141_153_131, k141_239_16, k141_48_85, k141_76_34, k141_153_79, k141_140_138, k141_233_10, k141_55_21, k141_76_52, k141_188_11, k141_88_36, k141_15_3, k141_263_82, k141_115_54, k141_118_174, k141_204_35, k141_210_33, k141_262_44, k141_118_68, k141_263_13, k141_263_10, k141_115_10, k141_188_15, k141_30_38, k141_188_10, k141_92_4, k141_118_87, k141_185_5, k141_201_46, k141_115_89, k141_48_110, k141_48_111, k141_204_15, k141_215_5, k141_219_28, k141_226_116, k141_19_13, k141_263_86, k141_15_29, k141_76_26, k141_30_21, k141_262_92, k141_95_47, k141_262_95, k141_48_32, k141_86_7, k141_219_1, k141_246_34, k141_30_39, k141_218_175, k141_76_69, k141_95_9, k141_233_41, k141_218_105, k141_87_26, k141_176_20, k141_30_9, k141_115_14, k141_120_45, k141_188_21, k141_188_14, k141_251_7, k141_115_38, k141_219_11, k141_219_16, k141_233_60, k141_251_6, k141_153_82, k141_201_35, k141_201_33, k141_124_36, k141_95_4, k141_174_26, k141_120_62, k141_48_92, k141_48_93, k141_237_2, k141_143_17, k141_219_9, k141_51_16, k141_118_48, k141_15_23, k141_174_22, k141_246_10, k141_48_39, k141_246_15, k141_48_112, k141_115_69, k141_118_76, k141_263_5, k141_263_75, k141_62_2, k141_115_88, k141_153_127, k141_115_82, k141_124_20, k141_153_81, k141_237_3, k141_233_58, k141_263_57, k141_264_45, k141_140_115, k141_124_14, k141_153_136, k141_115_46, k141_140_32, k141_188_5, k141_18_12, k141_10_3, k141_204_24, k141_95_35, k141_115_95, k141_86_5, k141_95_30, k141_115_58, k141_246_29, k141_140_131, k141_233_32, k141_201_42, k141_176_21, k141_204_14, k141_153_80, k141_218_31, k141_153_77, k141_263_74, k141_153_42, k141_153_78, k141_87_19, k141_198_69, k141_140_52, k141_143_11, k141_188_7, k141_233_16, k141_264_9, k141_143_13, k141_188_13, k141_143_10, k141_143_12, k141_143_14, k141_115_36, k141_115_37, k141_143_18